# DNA replication - Anabaena sp. 90
KEGG pathway anb03030
Organism: Anabaena sp. 90 (Prokaryotes > Bacteria > Cyanobacteriota > Anabaena)
The steps and any description are KEGG's general ones. This genome's genes are matched to them by orthology.
Only part of this genome's gene assignments is listed here.
Class: Genetic Information Processing > Replication and repair

A complex network of interacting proteins and enzymes is required for DNA replication. Generally, DNA replication follows a multistep enzymatic pathway. At the DNA replication fork, a DNA helicase (DnaB or MCM complex) precedes the DNA synthetic machinery and unwinds the duplex parental DNA in cooperation with the SSB or RPA. On the leading strand, replication occurs continuously in a 5 to 3 direction, whereas on the lagging strand, DNA replication occurs discontinuously by synthesis and joining of short Okazaki fragments. In prokaryotes, the leading strand replication apparatus consists of a DNA polymerase (pol III core), a sliding clamp (beta), and a clamp loader (gamma delta complex). The DNA primase (DnaG) is needed to form RNA primers. Normally, during replication of the lagging-strand DNA template, an RNA primer is removed either by an RNase H or by the 5 to 3 exonuclease activity of DNA pol I, and the DNA ligase joins the Okazaki fragments. In eukaryotes, three DNA polymerases (alpha, delta, and epsilon) have been identified. DNA primase forms a permanent complex with DNA polymerase alpha. PCNA and RFC function as a clamp and a clamp loader. FEN 1 and RNase H1 remove the RNA from the Okazaki fragments and DNA ligase I joins the DNA.

Genes:
- ligA (ANA_C12819): NAD-dependent DNA ligase LigA [K01972; EC 6.5.1.2]
- dnaB (ANA_C11180): replicative DNA helicase [K02314; EC 5.6.2.3]
- dnaG (ANA_C20277): DNA primase [K02316; EC 2.7.7.101]
- dnaE (ANA_C10508): DNA polymerase III subunit alpha [K02337; EC 2.7.7.7]
- polC (ANA_C20704): DNA polymerase III subunit alpha [K02337; EC 2.7.7.7]
- dnaN (ANA_C11625): DNA polymerase III subunit beta [K02338; EC 2.7.7.7]
- holA (ANA_C11168): DNA polymerase III delta subunit [K02340; EC 2.7.7.7]
- holB (ANA_C11637): DNA polymerase III delta subunit [K02341; EC 2.7.7.7]
- ANA_P10032: exonuclease [K02342; EC 2.7.7.7]
- dnaX (ANA_C10957): DNA polymerase III subunits gamma and tau [K02343; EC 2.7.7.7]
- ANA_C10521: hypothetical protein [K03111]
- ANA_C11769: single-strand DNA-binding protein [K03111]
- ANA_C12032: ribonuclease H-like protein [K03469; EC 3.1.26.4]
- ANA_C10788: ribonuclease HII [K03470; EC 3.1.26.4]
